Pathway: Purine metabolism - Bacillus cereus Q1
KEGG pathway bcq00230
Organism: Bacillus cereus Q1 (Prokaryotes > Bacteria > Bacilli > Bacillus)
Genes are placed on KEGG's reference pathway by orthology. The organism may not use every step.
Class: Metabolism > Nucleotide metabolism

De novo purine biosynthesis, PRPP + glutamine => IMP (module M00048, complete in this genome):
(1) 5-Phospho-alpha-D-ribose 1-diphosphate + L-Glutamine => 5-Phosphoribosylamine. 5-Phosphoribosylamine + Diphosphate + L-Glutamate <=> L-Glutamine + 5-Phospho-alpha-D-ribose 1-diphosphate + H2O (R01072, EC 2.4.2.14). Catalysed by amidophosphoribosyltransferase: purF (BCQ_0347).
(2) 5-Phosphoribosylamine => 5'-Phosphoribosylglycinamide. ATP + 5-Phosphoribosylamine + Glycine <=> ADP + Orthophosphate + 5'-Phosphoribosylglycinamide (R04144, EC 6.3.4.13). Catalysed by phosphoribosylamine---glycine ligase: purD (BCQ_0351).
(3) 5'-Phosphoribosylglycinamide => 5'-Phosphoribosyl-N-formylglycinamide. 10-Formyltetrahydrofolate + 5'-Phosphoribosylglycinamide <=> Tetrahydrofolate + 5'-Phosphoribosyl-N-formylglycinamide (R04325, EC 2.1.2.2). Catalysed by phosphoribosylglycinamide formyltransferase 1: purN (BCQ_0349).
(4) 5'-Phosphoribosyl-N-formylglycinamide => 2-(Formamido)-N1-(5'-phosphoribosyl)acetamidine. ATP + 5'-Phosphoribosyl-N-formylglycinamide + L-Glutamine + H2O <=> ADP + Orthophosphate + 2-(Formamido)-N1-(5'-phosphoribosyl)acetamidine + L-Glutamate (R04463, EC 6.3.5.3). Catalysed by phosphoribosylformylglycinamidine synthase subunit PurS: purS (BCQ_0344); phosphoribosylformylglycinamidine synthase subunit PurQ / glutaminase: purQ (BCQ_0345); phosphoribosylformylglycinamidine synthase subunit PurL: purL (BCQ_0346).
(5) 2-(Formamido)-N1-(5'-phosphoribosyl)acetamidine => Aminoimidazole ribotide. ATP + 2-(Formamido)-N1-(5'-phosphoribosyl)acetamidine <=> ADP + Orthophosphate + Aminoimidazole ribotide (R04208, EC 6.3.3.1). Catalysed by phosphoribosylformylglycinamidine cyclo-ligase: purM (BCQ_0348).
(6) Aminoimidazole ribotide => 5-Carboxyamino-1-(5-phospho-D-ribosyl)imidazole. ATP + Aminoimidazole ribotide + HCO3- <=> ADP + Orthophosphate + 5-Carboxyamino-1-(5-phospho-D-ribosyl)imidazole (R07404, EC 6.3.4.18). Catalysed by 5-(carboxyamino)imidazole ribonucleotide synthase: purK (BCQ_0341).
(7) 5-Carboxyamino-1-(5-phospho-D-ribosyl)imidazole <=> 1-(5-Phospho-D-ribosyl)-5-amino-4-imidazolecarboxylate (R07405, EC 5.4.99.18). Catalysed by 5-(carboxyamino)imidazole ribonucleotide mutase: purE (BCQ_0340).
(8) 1-(5-Phospho-D-ribosyl)-5-amino-4-imidazolecarboxylate <=> 1-(5'-Phosphoribosyl)-5-amino-4-(N-succinocarboxamide)-imidazole. ATP + 1-(5-Phospho-D-ribosyl)-5-amino-4-imidazolecarboxylate + L-Aspartate <=> ADP + Orthophosphate + 1-(5'-Phosphoribosyl)-5-amino-4-(N-succinocarboxamide)-imidazole (R04591, EC 6.3.2.6). Catalysed by phosphoribosylaminoimidazole-succinocarboxamide synthase: purC (BCQ_0343).
(9) 1-(5'-Phosphoribosyl)-5-amino-4-(N-succinocarboxamide)-imidazole <=> 1-(5'-Phosphoribosyl)-5-amino-4-imidazolecarboxamide. 1-(5'-Phosphoribosyl)-5-amino-4-(N-succinocarboxamide)-imidazole <=> Fumarate + 1-(5'-Phosphoribosyl)-5-amino-4-imidazolecarboxamide (R04559, EC 4.3.2.2). Catalysed by adenylosuccinate lyase: purB (BCQ_0342).
(10) 1-(5'-Phosphoribosyl)-5-amino-4-imidazolecarboxamide => 1-(5'-Phosphoribosyl)-5-formamido-4-imidazolecarboxamide. 10-Formyltetrahydrofolate + 1-(5'-Phosphoribosyl)-5-amino-4-imidazolecarboxamide <=> Tetrahydrofolate + 1-(5'-Phosphoribosyl)-5-formamido-4-imidazolecarboxamide (R04560, EC 2.1.2.3). Catalysed by phosphoribosylaminoimidazolecarboxamide formyltransferase / IMP cyclohydrolase: purH (BCQ_0350).
(11) 1-(5'-Phosphoribosyl)-5-formamido-4-imidazolecarboxamide <=> IMP. IMP + H2O <=> 1-(5'-Phosphoribosyl)-5-formamido-4-imidazolecarboxamide (R01127, EC 3.5.4.10). Catalysed by phosphoribosylaminoimidazolecarboxamide formyltransferase / IMP cyclohydrolase: purH.

Guanine ribonucleotide biosynthesis, IMP => GDP,GTP (module M00050, complete in this genome):
(1) IMP => Xanthosine 5'-phosphate. IMP + NAD+ + H2O <=> Xanthosine 5'-phosphate + NADH + H+ (R01130, EC 1.1.1.205). Catalysed by IMP dehydrogenase: guaB (BCQ_0014).
(2) Xanthosine 5'-phosphate => GMP. ATP + Xanthosine 5'-phosphate + Ammonia <=> AMP + Diphosphate + GMP (R01230, EC 6.3.5.2). Catalysed by GMP synthase (glutamine-hydrolysing): guaA (BCQ_0299). Alternatively: ATP + Xanthosine 5'-phosphate + L-Glutamine + H2O <=> AMP + Diphosphate + GMP + L-Glutamate (R01231, EC 6.3.5.2). Catalysed by GMP synthase (glutamine-hydrolysing): guaA.
(3) GMP <=> GDP. ATP + GMP <=> ADP + GDP (R00332, EC 2.7.4.8). Catalysed by guanylate kinase: gmk (BCQ_3656).
(4) GDP <=> GTP. ATP + GDP <=> ADP + GTP (R00330, EC 2.7.4.6). Catalysed by nucleoside-diphosphate kinase: ndk (BCQ_1584).

Adenine ribonucleotide biosynthesis, IMP => ADP,ATP (module M00049, complete in this genome):
(1) IMP => N6-(1,2-Dicarboxyethyl)-AMP. GTP + IMP + L-Aspartate <=> GDP + Orthophosphate + N6-(1,2-Dicarboxyethyl)-AMP (R01135, EC 6.3.4.4). Catalysed by adenylosuccinate synthase: purA (BCQ_5317).
(2) N6-(1,2-Dicarboxyethyl)-AMP => AMP. N6-(1,2-Dicarboxyethyl)-AMP <=> Fumarate + AMP (R01083, EC 4.3.2.2). Catalysed by adenylosuccinate lyase: purB.
(3) AMP <=> ADP. ATP + AMP <=> 2 ADP (R00127, EC 2.7.4.3). Catalysed by adenylate kinase: adk (BCQ_0144).
(4) ADP <=> ATP. ATP + NDP <=> ADP + Nucleoside triphosphate (R00331, EC 2.7.4.6). Catalysed by nucleoside-diphosphate kinase: ndk.

Deoxyribonucleotide biosynthesis, ADP/GDP/CDP/UDP => dATP/dGTP/dCTP/dUTP (module M00053, complete in this genome):
(1) ADP => dADP. dADP + Thioredoxin disulfide + H2O <=> Thioredoxin + ADP (R02017, EC 1.17.4.1). Catalysed by ribonucleoside-diphosphate reductase alpha chain: nrdE (BCQ_1424), nrdE (BCQ_1425); ribonucleoside-diphosphate reductase beta chain: nrdF (BCQ_1426).
(2) dADP <=> dATP. ATP + dADP <=> ADP + dATP (R01137, EC 2.7.4.6). Catalysed by nucleoside-diphosphate kinase: ndk.
(3) New starting compound: GDP => dGDP. dGDP + Thioredoxin disulfide + H2O <=> GDP + Thioredoxin (R02019, EC 1.17.4.1). Catalysed by ribonucleoside-diphosphate reductase alpha chain: nrdE; ribonucleoside-diphosphate reductase beta chain: nrdF.
(4) dGDP <=> dGTP. ATP + dGDP <=> ADP + dGTP (R01857, EC 2.7.4.6). Catalysed by nucleoside-diphosphate kinase: ndk.
(5) New starting compound: CDP => dCDP. dCDP + Thioredoxin disulfide + H2O <=> Thioredoxin + CDP (R02024, EC 1.17.4.1). Catalysed by ribonucleoside-diphosphate reductase alpha chain: nrdE; ribonucleoside-diphosphate reductase beta chain: nrdF.
(6) dCDP => dCTP. ATP + dCDP <=> ADP + dCTP (R02326, EC 2.7.4.6). Catalysed by nucleoside-diphosphate kinase: ndk.
(7) New starting compound: UDP => dUDP. dUDP + Thioredoxin disulfide + H2O <=> Thioredoxin + UDP (R02018, EC 1.17.4.1). Catalysed by ribonucleoside-diphosphate reductase alpha chain: nrdE; ribonucleoside-diphosphate reductase beta chain: nrdF.
(8) dUDP => dUTP. ATP + dUDP <=> ADP + dUTP (R02331, EC 2.7.4.6). Catalysed by nucleoside-diphosphate kinase: ndk.

Adenine ribonucleotide degradation, AMP => Urate (module M00958, partly present):
(1) AMP => IMP. Reaction R00181. No gene is listed for this step.
(2) IMP => Inosine. IMP + H2O <=> Inosine + Orthophosphate (R01126, EC 3.1.3.5). Catalysed by 5'-nucleotidase: BCQ_3891; 5'-nucleotidase / UDP-sugar diphosphatase: BCQ_2964.
(3) From the substrate of step 1: AMP => Adenosine. AMP + H2O <=> Adenosine + Orthophosphate (R00183, EC 3.1.3.5). Catalysed by 5'-nucleotidase: BCQ_3891; 5'-nucleotidase / UDP-sugar diphosphatase: BCQ_2964.
(4) Adenosine => Inosine. Adenosine + H2O <=> Inosine + Ammonia (R01560, EC 3.5.4.4). Catalysed by purine-nucleoside/S-methyl-5'-thioadenosine phosphorylase / adenosine deaminase: BCQ_3687.
(5) Inosine <=> Hypoxanthine. Inosine + Orthophosphate <=> Hypoxanthine + alpha-D-Ribose 1-phosphate (R01863, EC 2.4.2.1). Catalysed by purine-nucleoside phosphorylase: deoD (BCQ_3877); purine-nucleoside phosphorylase: deoD (BCQ_1533); purine-nucleoside/S-methyl-5'-thioadenosine phosphorylase / adenosine deaminase: BCQ_3687.
(6) Hypoxanthine => Xanthine. Reaction R01768 or R01769. No gene is listed for this step.
(7) Xanthine => Urate. Reaction R02103 or R02107. No gene is listed for this step.

Guanine ribonucleotide degradation, GMP => Urate (module M00959, partly present):
(1) GMP => Guanosine. GMP + H2O <=> Guanosine + Orthophosphate (R01227, EC 3.1.3.5). Catalysed by 5'-nucleotidase: BCQ_3891; 5'-nucleotidase / UDP-sugar diphosphatase: BCQ_2964.
(2) Guanosine <=> Guanine. Guanosine + Orthophosphate <=> Guanine + alpha-D-Ribose 1-phosphate (R02147, EC 2.4.2.1). Catalysed by purine-nucleoside phosphorylase: deoD; purine-nucleoside phosphorylase: deoD; purine-nucleoside/S-methyl-5'-thioadenosine phosphorylase / adenosine deaminase: BCQ_3687.
(3) Guanine => Xanthine. Reaction R01676. No gene is listed for this step.
(4) Xanthine => Urate. Reaction R02103 or R02107. No gene is listed for this step.

Further reactions:
* D-Ribose 5-phosphate => 5-Phospho-alpha-D-ribose 1-diphosphate. ATP + D-Ribose 5-phosphate <=> AMP + 5-Phospho-alpha-D-ribose 1-diphosphate (R01049, EC 2.7.6.1). Catalysed by ribose-phosphate pyrophosphokinase: prs (BCQ_0057).
* 1-(5'-Phosphoribosyl)-5-amino-4-imidazolecarboxamide <=> 5-Amino-4-imidazolecarboxyamide. 1-(5'-Phosphoribosyl)-5-amino-4-imidazolecarboxamide + Diphosphate <=> 5-Amino-4-imidazolecarboxyamide + 5-Phospho-alpha-D-ribose 1-diphosphate (R04378, EC 2.4.2.7). Catalysed by adenine phosphoribosyltransferase: apt (BCQ_4194).
* Adenine => Hypoxanthine. Adenine + H2O <=> Hypoxanthine + Ammonia (R01244, EC 3.5.4.2). Catalysed by adenine deaminase: ade (BCQ_2842).
* Hypoxanthine => IMP. IMP + Diphosphate <=> Hypoxanthine + 5-Phospho-alpha-D-ribose 1-diphosphate (R01132, EC 2.4.2.8). Catalysed by hypoxanthine phosphoribosyltransferase: hprT (BCQ_0073), hpt (BCQ_4632).
* Adenine <=> Deoxyadenosine. Deoxyadenosine + Orthophosphate <=> Adenine + 2-Deoxy-D-ribose 1-phosphate (R02557, EC 2.4.2.1). Catalysed by purine-nucleoside phosphorylase: deoD; purine-nucleoside phosphorylase: deoD.
* Deoxyadenosine => dAMP. ATP + Deoxyadenosine <=> ADP + dAMP (R02089, EC 2.7.1.76). Catalysed by deoxyadenosine/deoxycytidine kinase: dck (BCQ_0021).
* dAMP <=> dADP. ATP + dAMP <=> ADP + dADP (R01547, EC 2.7.4.3). Catalysed by adenylate kinase: adk.
* dAMP <=> Deoxyadenosine. dAMP + H2O <=> Deoxyadenosine + Orthophosphate (R02088, EC 3.1.3.5). Catalysed by 5'-nucleotidase: BCQ_3891; 5'-nucleotidase / UDP-sugar diphosphatase: BCQ_2964.
* Deoxyinosine <=> Hypoxanthine. Deoxyinosine + Orthophosphate <=> Hypoxanthine + 2-Deoxy-D-ribose 1-phosphate (R02748, EC 2.4.2.1). Catalysed by purine-nucleoside phosphorylase: deoD; purine-nucleoside phosphorylase: deoD.
* AMP <=> Adenine. AMP + Diphosphate <=> Adenine + 5-Phospho-alpha-D-ribose 1-diphosphate (R00190, EC 2.4.2.7). Catalysed by adenine phosphoribosyltransferase: apt.
* Inosine => Hypoxanthine. Inosine + H2O <=> Hypoxanthine + D-Ribose (R01770, EC 3.2.2.1). Catalysed by purine nucleosidase: iunH (BCQ_2726), BCQ_3345, BCQ_4939.
* Adenosine => Adenine. Adenosine + H2O <=> Adenine + D-Ribose (R01245, EC 3.2.2.1). Catalysed by purine nucleosidase: iunH, BCQ_3345, BCQ_4939.
* Adenosine <=> Adenine. Adenosine + Orthophosphate <=> Adenine + alpha-D-Ribose 1-phosphate (R01561, EC 2.4.2.1). Catalysed by purine-nucleoside phosphorylase: deoD; purine-nucleoside phosphorylase: deoD; purine-nucleoside/S-methyl-5'-thioadenosine phosphorylase / adenosine deaminase: BCQ_3687.
* Xanthine => Xanthosine 5'-phosphate. Xanthosine 5'-phosphate + Diphosphate <=> Xanthine + 5-Phospho-alpha-D-ribose 1-diphosphate (R02142, EC 2.4.2.22, 2.4.2.8). Catalysed by hypoxanthine phosphoribosyltransferase: hprT, hpt; xanthine phosphoribosyltransferase: xpt (BCQ_1635).
* Xanthosine 5'-phosphate => Xanthosine. Xanthosine 5'-phosphate + H2O <=> Xanthosine + Orthophosphate (R02719, EC 3.1.3.5). Catalysed by 5'-nucleotidase: BCQ_3891; 5'-nucleotidase / UDP-sugar diphosphatase: BCQ_2964.
* Xanthosine => Xanthine. Xanthosine + H2O <=> Xanthine + D-Ribose (R02143, EC 3.2.2.1). Catalysed by purine nucleosidase: iunH, BCQ_3345, BCQ_4939.
* Xanthosine <=> Xanthine. Xanthosine + Orthophosphate <=> Xanthine + alpha-D-Ribose 1-phosphate (R02297, EC 2.4.2.1). Catalysed by purine-nucleoside phosphorylase: deoD; purine-nucleoside phosphorylase: deoD.
* P1,P4-Bis(5'-adenosyl)tetraphosphate => ADP. P1,P4-Bis(5'-adenosyl)tetraphosphate + H2O <=> 2 ADP (R00125, EC 3.6.1.41). Catalysed by bis(5'-nucleosyl)-tetraphosphatase (symmetrical): BCQ_4117.
* ATP => dATP. ATP + Formate <=> dATP + CO2 + H2O (R11634, EC 1.1.98.6). Catalysed by ribonucleoside-triphosphate reductase (formate): nrdD (BCQ_3396).
* GMP => IMP. IMP + Ammonia + NADP+ <=> GMP + NADPH + H+ (R01134, EC 1.7.1.7). Catalysed by GMP reductase: guaC (BCQ_5302).
* Guanosine => Guanine. Guanosine + H2O <=> Guanine + D-Ribose (R01677, EC 3.2.2.1). Catalysed by purine nucleosidase: iunH, BCQ_3345, BCQ_4939.
* Guanine => GMP. GMP + Diphosphate <=> Guanine + 5-Phospho-alpha-D-ribose 1-diphosphate (R01229, EC 2.4.2.22, 2.4.2.8). Catalysed by hypoxanthine phosphoribosyltransferase: hprT, hpt; xanthine phosphoribosyltransferase: xpt.
* dGTP => dGMP. dGTP + H2O <=> dGMP + Diphosphate (R01855, EC 3.6.1.-). Catalysed by XTP/dITP diphosphohydrolase: BCQ_4285.
* dGMP <=> Deoxyguanosine. dGMP + H2O <=> Deoxyguanosine + Orthophosphate (R01968, EC 3.1.3.5). Catalysed by 5'-nucleotidase: BCQ_3891; 5'-nucleotidase / UDP-sugar diphosphatase: BCQ_2964.
* Deoxyguanosine <=> dGMP. ATP + Deoxyguanosine <=> ADP + dGMP (R01967, EC 2.7.1.113). Catalysed by deoxyguanosine kinase: dgk (BCQ_0022).
* dGMP <=> dGDP. ATP + dGMP <=> ADP + dGDP (R02090, EC 2.7.4.8). Catalysed by guanylate kinase: gmk.
* N6-Succino-2-amino-2'-deoxyadenylate => dZMP. N6-Succino-2-amino-2'-deoxyadenylate <=> dZMP + Fumarate (R12851, EC 4.3.2.2). Catalysed by adenylosuccinate lyase: purB.
* dZMP => dZDP. dZMP + ATP <=> dZDP + ADP (R12852, EC 2.7.4.8). Catalysed by guanylate kinase: gmk.
* dZDP => dZTP. dZDP + ATP <=> dZTP + ADP (R12853, EC 2.7.4.6). Catalysed by nucleoside-diphosphate kinase: ndk.
* Deoxyguanosine <=> Guanine. Deoxyguanosine + Orthophosphate <=> Guanine + 2-Deoxy-D-ribose 1-phosphate (R01969, EC 2.4.2.1). Catalysed by purine-nucleoside phosphorylase: deoD; purine-nucleoside phosphorylase: deoD.
* GTP => Guanosine 3'-diphosphate 5'-triphosphate. ATP + GTP <=> AMP + Guanosine 3'-diphosphate 5'-triphosphate (R00429, EC 2.7.6.5). Catalysed by GTP diphosphokinase / guanosine-3',5'-bis(diphosphate) 3'-diphosphatase: relA (BCQ_2370), relA (BCQ_4193); GTP pyrophosphokinase: BCQ_1265, BCQ_4129.
* Guanosine 3'-diphosphate 5'-triphosphate <=> Guanosine 3',5'-bis(diphosphate). Guanosine 3'-diphosphate 5'-triphosphate + H2O <=> Guanosine 3',5'-bis(diphosphate) + Orthophosphate (R03409, EC 3.6.1.11, 3.6.1.40). Catalysed by exopolyphosphatase / guanosine-5'-triphosphate,3'-diphosphate pyrophosphatase: ppx (BCQ_3782).
* Guanosine 3',5'-bis(diphosphate) <=> GDP. Guanosine 3',5'-bis(diphosphate) + H2O <=> GDP + Diphosphate (R00336, EC 3.1.7.2). Catalysed by GTP diphosphokinase / guanosine-3',5'-bis(diphosphate) 3'-diphosphatase: relA.
* GTP => dGTP. GTP + Formate <=> dGTP + CO2 + H2O (R11633, EC 1.1.98.6). Catalysed by ribonucleoside-triphosphate reductase (formate): nrdD.
* ITP => IDP. ITP + H2O <=> IDP + Orthophosphate (R00719, EC 3.6.1.73). Catalysed by inosine/xanthosine triphosphatase: BCQ_4508.
* IDP <=> ITP. ATP + IDP <=> ADP + ITP (R00722, EC 2.7.4.6). Catalysed by nucleoside-diphosphate kinase: ndk.
* ITP => IMP. ITP + H2O <=> IMP + Diphosphate (R00720, EC 3.6.1.66). Catalysed by XTP/dITP diphosphohydrolase: BCQ_4285.
* ADP-ribose => D-Ribose 5-phosphate. ADP-ribose + H2O <=> AMP + D-Ribose 5-phosphate (R01054, EC 3.6.1.13, 3.6.1.-). Catalysed by ADP-ribose diphosphatase: nudF (BCQ_3885).
* alpha-D-Ribose 1-phosphate <=> D-Ribose 5-phosphate (R01057, EC 5.4.2.2, 5.4.2.7). Catalysed by phosphoglucomutase: manB (BCQ_4741), manB (BCQ_5094); phosphopentomutase: deoB (BCQ_3878).
* XTP => Xanthosine 5'-phosphate. XTP + H2O <=> Xanthosine 5'-phosphate + Diphosphate (R02720, EC 3.6.1.66). Catalysed by XTP/dITP diphosphohydrolase: BCQ_4285.
* dIDP <=> dITP. ATP + dIDP <=> ADP + dITP (R03530, EC 2.7.4.6). Catalysed by nucleoside-diphosphate kinase: ndk.
* dITP => 2'-Deoxyinosine 5'-phosphate. dITP + H2O <=> 2'-Deoxyinosine 5'-phosphate + Diphosphate (R03531, EC 3.6.1.66). Catalysed by XTP/dITP diphosphohydrolase: BCQ_4285.
* 2',3'-Cyclic AMP => 3'-AMP. 2',3'-Cyclic AMP + H2O <=> 3'-AMP (R03537, EC 3.1.4.16). Catalysed by 2',3'-cyclic-nucleotide 2'-phosphodiesterase / 3'-nucleotidase: cpdC (BCQ_3491), cpdB (BCQ_3913); 2',3'-cyclic-nucleotide 2'-phosphodiesterase: BCQ_3563.
* 3'-AMP => Adenosine. 3'-AMP + H2O <=> Adenosine + Orthophosphate (R01562, EC 3.1.3.6). Catalysed by 2',3'-cyclic-nucleotide 2'-phosphodiesterase / 3'-nucleotidase: cpdC, cpdB.
* 2',3'-Cyclic GMP => Guanosine 3'-phosphate. 2',3'-Cyclic GMP + H2O <=> Guanosine 3'-phosphate (R05135, EC 3.1.4.16). Catalysed by 2',3'-cyclic-nucleotide 2'-phosphodiesterase / 3'-nucleotidase: cpdC, cpdB; 2',3'-cyclic-nucleotide 2'-phosphodiesterase: BCQ_3563.
* Guanosine 3'-phosphate => Guanosine. Guanosine 3'-phosphate + H2O <=> Guanosine + Orthophosphate (R02148, EC 3.1.3.6). Catalysed by 2',3'-cyclic-nucleotide 2'-phosphodiesterase / 3'-nucleotidase: cpdC, cpdB.
* Sulfate => Adenylyl sulfate. ATP + Sulfate <=> Diphosphate + Adenylyl sulfate (R00529, EC 2.7.7.4). Catalysed by sulfate adenylyltransferase: sat (BCQ_1495).
* Adenylyl sulfate => 3'-Phosphoadenylyl sulfate. ATP + Adenylyl sulfate <=> ADP + 3'-Phosphoadenylyl sulfate (R00509, EC 2.7.1.25). Catalysed by adenylylsulfate kinase: cysC (BCQ_1496).

Compounds on the reference map, across all species:
ATP; ADP; CO2; Ammonia; AMP; GDP; Glycine; DNA; GTP; RNA; Glyoxylate; 3'-Phosphoadenylyl sulfate; Adenosine 3',5'-bisphosphate; Sulfate; L-Glutamine; ITP; Urea; IDP; D-Ribose 5-phosphate; 5-Phospho-alpha-D-ribose 1-diphosphate; IMP; dATP; GMP; Adenine; Carbamoyl phosphate; dADP; Oxalate; Adenosine; Adenylyl sulfate; Guanine; Hypoxanthine; dGTP; HCO3-; Inosine; ADP-ribose; Deoxyguanosine; dAMP; dGDP; dGMP; Urate; Xanthine; Guanosine; Allantoate; Deoxyadenosine; 3',5'-Cyclic AMP; (S)-Ureidoglycolate; alpha-D-Ribose 1-phosphate; Xanthosine 5'-phosphate; XTP; Oxalureate; 3',5'-Cyclic GMP; Guanosine 3',5'-bis(diphosphate); P1,P4-Bis(5'-adenosyl)tetraphosphate; P1,P4-Bis(5'-guanosyl) tetraphosphate; dIDP; dITP; 3'-AMP; Oxamate; Xanthosine; (S)-Ureidoglycine; (R)(-)-Allantoin; (S)-Allantoin; 2',3'-Cyclic AMP; N-Formiminoglycine; 5-Phosphoribosylamine; Aminoimidazole ribotide; Adenosine tetraphosphate; Inosine 5'-tetraphosphate; N6-(1,2-Dicarboxyethyl)-AMP; 5'-Phosphoribosylglycinamide; 5-Amino-4-imidazolecarboxyamide; 5'-Phosphoribosyl-N-formylglycinamide; P1,P4-Bis(5'-xanthosyl) tetraphosphate; Guanosine 3'-diphosphate 5'-triphosphate; 2-(Formamido)-N1-(5'-phosphoribosyl)acetamidine; 1-(5'-Phosphoribosyl)-5-amino-4-imidazolecarboxamide; 1-(5'-Phosphoribosyl)-5-formamido-4-imidazolecarboxamide; 1-(5-Phospho-D-ribosyl)-5-amino-4-imidazolecarboxylate; 1-(5'-Phosphoribosyl)-5-amino-4-(N-succinocarboxamide)-imidazole; 5-Aminoimidazole; Deoxyinosine; Urate-3-ribonucleoside; 5-Ureido-4-imidazole carboxylate; 5-Amino-4-imidazole carboxylate; Acetyl adenylate; Guanosine 3'-phosphate; 2',3'-Cyclic GMP; Imidazolone; 2'-Deoxyinosine 5'-phosphate; P1,P3-Bis(5'-adenosyl) triphosphate; 5'-Benzoylphosphoadenosine; 5'-Butyrylphosphoinosine; 5-Hydroxyisourate; 5-Hydroxy-2-oxo-4-ureido-2,5-dihydro-1H-imidazole-5-carboxylate; 5-Carboxyamino-1-(5-phospho-D-ribosyl)imidazole; N6-Succino-2-amino-2'-deoxyadenylate; dZMP; dZDP; dZTP; 8-Hydroxyadenine; 2,8-Dihydroxyadenine

Modules complete in this genome:
* De novo purine biosynthesis, PRPP + glutamine => IMP (M00048)
* Adenine ribonucleotide biosynthesis, IMP => ADP,ATP (M00049)
* Guanine ribonucleotide biosynthesis, IMP => GDP,GTP (M00050)
* Deoxyribonucleotide biosynthesis, ADP/GDP/CDP/UDP => dATP/dGTP/dCTP/dUTP (M00053)
* PRPP biosynthesis, ribose-5P => PRPP (M00005)

Related pathways:
* Pentose phosphate pathway; Arginine biosynthesis; Alanine, aspartate and glutamate metabolism; Glycine, serine and threonine metabolism; Histidine metabolism; Glyoxylate and dicarboxylate metabolism; Thiamine metabolism; Riboflavin metabolism; Folate biosynthesis
